One subsystem of iCN718 strain model 470.1375, a genome-scale metabolic model of Acinetobacter baumannii strain 470.1375: 3 reactions.

- L-Asparagine [extracellular space] + H+ [extracellular space] → L-Asparagine [cytosol] + H+ [cytosol]. L asparagine reversible transport via proton symport, no gene assigned.
- L-Asparagine [extracellular space] + ATP C10H12N5O13P3 [cytosol] + H2O [cytosol] → ADP C10H12N5O10P2 [cytosol] + L-Asparagine [cytosol] + H+ [cytosol] + Phosphate [cytosol]. L-asparagine transport via ABC system, no gene assigned.
- L-Asparagine [extracellular space] + Sodium [extracellular space] → L-Asparagine [cytosol] + Sodium [cytosol]. L-asparagine transport in via sodium symport, no gene assigned.

Subsystem: ASN transport